Pathway: Citrate cycle (TCA cycle) - Dechloromonas sp. TW-R-39-2
KEGG pathway dech00020
Organism: Dechloromonas sp. TW-R-39-2 (Prokaryotes > Bacteria > Betaproteobacteria > Dechloromonas)
Projected from a reference pathway through KEGG orthologs, so not all of it need apply to this organism.
Class: Metabolism > Carbohydrate metabolism

Citrate cycle (TCA cycle, Krebs cycle) (module M00009, complete in this genome)
1. Acetyl-CoA + Oxaloacetate <=> Citrate. Citrate + CoA <=> Acetyl-CoA + H2O + Oxaloacetate (R00351, EC 2.3.3.1). Catalysed by citrate synthase: gltA (GBK02_08295).
2. Citrate <=> Isocitrate. Citrate <=> cis-Aconitate + H2O (R01325, EC 4.2.1.3). Catalysed by aconitate hydratase 2 / 2-methylisocitrate dehydratase: acnB (GBK02_08180). Then: Isocitrate <=> cis-Aconitate + H2O (R01900, EC 4.2.1.3). Catalysed by aconitate hydratase 2 / 2-methylisocitrate dehydratase: acnB. Alternatively: Citrate <=> Isocitrate (R01324, EC 4.2.1.3). Catalysed by aconitate hydratase 2 / 2-methylisocitrate dehydratase: acnB.
3. Isocitrate => 2-Oxoglutarate. Isocitrate + NADP+ <=> Oxalosuccinate + NADPH + H+ (R01899, EC 1.1.1.42). Catalysed by isocitrate dehydrogenase: GBK02_06595, GBK02_06600. Then: Oxalosuccinate <=> 2-Oxoglutarate + CO2 (R00268, EC 1.1.1.42). Catalysed by isocitrate dehydrogenase: GBK02_06595, GBK02_06600. Alternatively: Isocitrate + NADP+ <=> 2-Oxoglutarate + CO2 + NADPH + H+ (R00267, EC 1.1.1.42). Catalysed by isocitrate dehydrogenase: GBK02_06595, GBK02_06600.
4. 2-Oxoglutarate + Enzyme N6-(lipoyl)lysine => [Dihydrolipoyllysine-residue succinyltransferase] S-succinyldihydrolipoyllysine. 2-Oxoglutarate + Thiamin diphosphate <=> 3-Carboxy-1-hydroxypropyl-ThPP + CO2 (R00621, EC 1.2.4.2). Catalysed by 2-oxoglutarate dehydrogenase E1 component: GBK02_08300. Then: 3-Carboxy-1-hydroxypropyl-ThPP + Enzyme N6-(lipoyl)lysine <=> [Dihydrolipoyllysine-residue succinyltransferase] S-succinyldihydrolipoyllysine + Thiamin diphosphate (R03316, EC 1.2.4.2). Catalysed by 2-oxoglutarate dehydrogenase E1 component: GBK02_08300. Alternatively: 2-Oxoglutarate + Enzyme N6-(lipoyl)lysine <=> [Dihydrolipoyllysine-residue succinyltransferase] S-succinyldihydrolipoyllysine + CO2 (R01700, EC 1.2.4.2). Catalysed by 2-oxoglutarate dehydrogenase E1 component: GBK02_08300.
5. [Dihydrolipoyllysine-residue succinyltransferase] S-succinyldihydrolipoyllysine <=> Succinyl-CoA + Enzyme N6-(dihydrolipoyl)lysine. Succinyl-CoA + Enzyme N6-(dihydrolipoyl)lysine <=> CoA + [Dihydrolipoyllysine-residue succinyltransferase] S-succinyldihydrolipoyllysine (R02570, EC 2.3.1.61). Catalysed by 2-oxoglutarate dehydrogenase E2 component (dihydrolipoamide succinyltransferase): odhB (GBK02_08305).
6. Enzyme N6-(dihydrolipoyl)lysine <=> Enzyme N6-(lipoyl)lysine. Enzyme N6-(dihydrolipoyl)lysine + NAD+ <=> Enzyme N6-(lipoyl)lysine + NADH + H+ (R07618, EC 1.8.1.4). Catalysed by dihydrolipoyl dehydrogenase: lpdA (GBK02_05505), lpdA (GBK02_08310).
7. Succinyl-CoA <=> Succinate. ATP + Succinate + CoA <=> ADP + Orthophosphate + Succinyl-CoA (R00405, EC 6.2.1.5). Catalysed by succinyl-CoA synthetase alpha subunit: sucD (GBK02_14820); succinyl-CoA synthetase beta subunit: sucC (GBK02_14825).
8. Succinate <=> Fumarate. Quinone + Succinate <=> Hydroquinone + Fumarate (R02164, EC 1.3.5.1). Catalysed by succinate dehydrogenase flavoprotein subunit: sdhA (GBK02_08280); succinate dehydrogenase iron-sulfur subunit: sdhB (GBK02_08285); succinate dehydrogenase cytochrome b subunit: sdhC (GBK02_08270); succinate dehydrogenase membrane anchor subunit: sdhD (GBK02_08275).
9. Fumarate <=> (S)-Malate. (S)-Malate <=> Fumarate + H2O (R01082, EC 4.2.1.2). Catalysed by fumarate hydratase, class I: GBK02_08590.
10. (S)-Malate <=> Oxaloacetate. (S)-Malate + NAD+ <=> Oxaloacetate + NADH + H+ (R00342, EC 1.1.1.37). Catalysed by malate dehydrogenase: GBK02_08260.

Pyruvate oxidation, pyruvate => acetyl-CoA (module M00307, complete in this genome)
1. Pyruvate + Thiamin diphosphate => 2-(alpha-Hydroxyethyl)thiamine diphosphate. Pyruvate + Thiamin diphosphate <=> 2-(alpha-Hydroxyethyl)thiamine diphosphate + CO2 (R00014, EC 1.2.4.1). Catalysed by pyruvate dehydrogenase E1 component: aceE (GBK02_05495).
2. 2-(alpha-Hydroxyethyl)thiamine diphosphate + Enzyme N6-(lipoyl)lysine <=> [Dihydrolipoyllysine-residue acetyltransferase] S-acetyldihydrolipoyllysine + Thiamin diphosphate (R03270, EC 1.2.4.1). Catalysed by pyruvate dehydrogenase E1 component: aceE.
3. [Dihydrolipoyllysine-residue acetyltransferase] S-acetyldihydrolipoyllysine <=> Acetyl-CoA + Enzyme N6-(dihydrolipoyl)lysine. Acetyl-CoA + Enzyme N6-(dihydrolipoyl)lysine <=> CoA + [Dihydrolipoyllysine-residue acetyltransferase] S-acetyldihydrolipoyllysine (R02569, EC 2.3.1.12). Catalysed by pyruvate dehydrogenase E2 component (dihydrolipoyllysine-residue acetyltransferase): aceF (GBK02_05500).
  Alternative to steps 1-3: Pyruvate => Acetyl-CoA. Pyruvate + CoA + NAD+ <=> Acetyl-CoA + CO2 + NADH + H+ (R00209, EC 1.2.1.104). Catalysed by pyruvate dehydrogenase E1 component: aceE; dihydrolipoyl dehydrogenase: lpdA; pyruvate dehydrogenase E2 component (dihydrolipoyllysine-residue acetyltransferase): aceF. Alternatively: 2 Reduced ferredoxin + Acetyl-CoA + CO2 + 2 H+ <=> 2 Oxidized ferredoxin + Pyruvate + CoA (R01196, EC 1.2.7.1). Catalysed by pyruvate-ferredoxin/flavodoxin oxidoreductase: nifJ (GBK02_08395). Alternatively: Pyruvate + CoA + Oxidized flavodoxin <=> Acetyl-CoA + CO2 + Reduced flavodoxin (R10866, EC 1.2.8.1). Catalysed by pyruvate-ferredoxin/flavodoxin oxidoreductase: nifJ.
4. Enzyme N6-(dihydrolipoyl)lysine <=> Enzyme N6-(lipoyl)lysine. Reaction R07618 (lpdA), as in step 6 of module M00009.

Further reactions
  Oxaloacetate => Phosphoenolpyruvate. GTP + Oxaloacetate <=> GDP + Phosphoenolpyruvate + CO2 (R00431, EC 4.1.1.32). Catalysed by phosphoenolpyruvate carboxykinase (GTP): GBK02_05350.
  Oxaloacetate => Phosphoenolpyruvate. ITP + Oxaloacetate <=> IDP + Phosphoenolpyruvate + CO2 (R00726, EC 4.1.1.32). Catalysed by phosphoenolpyruvate carboxykinase (GTP): GBK02_05350.

Modules complete in this genome
  Citrate cycle, first carbon oxidation, oxaloacetate => 2-oxoglutarate (M00010)
  Citrate cycle, second carbon oxidation, 2-oxoglutarate => oxaloacetate (M00011)
  Gluconeogenesis, oxaloacetate => fructose-6P (M00003)
  Citrate cycle (TCA cycle, Krebs cycle) (M00009)
  Pyruvate oxidation, pyruvate => acetyl-CoA (M00307)
